AGORA2 Escherichia coli O111 H8 str CVM9574: Others
Organism: Escherichia coli O111 H8 str CVM9574
4 reactions and 4 genes.

reaction | equation | compartment | EC | gene rule | PMID
Carnityl-CoA dehydratse | L-Carnitinyl-CoA <=> crotonobetainyl-CoA + H2O | cytosol | 4.2.1.149 | BC92_RS05170 | -
2,3-dihydroxybenzoate adenylate synthase | 2,3-Dihydroxybenzoate + ATP + H+ => (2,3-Dihydroxybenzoyl)adenylate + Diphosphate | cytosol | 2.7.7.58 | BC92_RS12640 | -
NADPH protein-disulfide oxidoreductase | NADP+ + Protein dithiol <=> H+ + NADPH + Protein disulfide | cytosol | - | BC92_RS15760 | -
Peptide-methionine thioredoxin-disulfide S-oxidoreductase | H2O + Peptide-L-methionine + Oxidized thioredoxin <=> Peptide-L-methionine (R)-S-oxide + Reduced thioredoxin | cytosol | - | BC92_RS08495 | -

Genes: BC92_RS05170, BC92_RS12640, BC92_RS15760, BC92_RS08495